# Biosynthesis of cofactors - Rhizobium bangladeshense (part 1 of 2)
KEGG pathway rban01240
Organism: Rhizobium bangladeshense (Prokaryotes > Bacteria > Alphaproteobacteria > Rhizobium)
Genes are placed on KEGG's reference pathway by orthology. The organism may not use every step.
Only part of this genome's gene assignments is listed here.
Class: Pathway map

Cobalamin biosynthesis, aerobic, uroporphyrinogen III => precorrin 2 => cobyrinate a,c-diamide (module M00925, complete in this genome):
1) Uroporphyrinogen III => Precorrin 2. 2 S-Adenosyl-L-methionine + Uroporphyrinogen III <=> 2 S-Adenosyl-L-homocysteine + Precorrin 2 (R03194, EC 2.1.1.107). Catalysed by uroporphyrin-III C-methyltransferase / precorrin-2 dehydrogenase / sirohydrochlorin ferrochelatase: cobA (J2J98_10125); uroporphyrin-III C-methyltransferase: cobA (J2J98_12445).
2) Precorrin 2 => Precorrin 3A. S-Adenosyl-L-methionine + Precorrin 2 <=> S-Adenosyl-L-homocysteine + Precorrin 3A + H+ (R03948, EC 2.1.1.130). Catalysed by precorrin-2/cobalt-factor-2 C20-methyltransferase: J2J98_26050.
3) Precorrin 3A => Precorrin 3B. Precorrin 3A + Oxygen + NADH + H+ <=> Precorrin 3B + NAD+ + H2O (R05217, EC 1.14.13.83). Catalysed by precorrin-3B synthase: cobG (J2J98_26060).
4) Precorrin 3B => Precorrin 4. S-Adenosyl-L-methionine + Precorrin 3B <=> S-Adenosyl-L-homocysteine + Precorrin 4 (R05180, EC 2.1.1.131). Catalysed by precorrin-3B C17-methyltransferase / cobalt-factor III methyltransferase: J2J98_26045.
5) Precorrin 4 => Precorrin 5. S-Adenosyl-L-methionine + Precorrin 4 <=> S-Adenosyl-L-homocysteine + Precorrin 5 (R05181, EC 2.1.1.133). Catalysed by precorrin-4/cobalt-precorrin-4 C11-methyltransferase: cobM (J2J98_26030).
6) Precorrin 5 => Precorrin 6X. Precorrin 6X + Acetate + S-Adenosyl-L-homocysteine <=> Precorrin 5 + S-Adenosyl-L-methionine + H2O (R05219, EC 2.1.1.152). Catalysed by precorrin-6A synthase: J2J98_26065.
7) Precorrin 6X => Precorrin 6Y. Precorrin 6Y + NADP+ <=> Precorrin 6X + NADPH + H+ (R05150, EC 1.3.1.54). Catalysed by precorrin-6A/cobalt-precorrin-6A reductase: J2J98_26040.
8) Precorrin 6Y => Precorrin 8X. 2 S-Adenosyl-L-methionine + Precorrin 6Y <=> 2 S-Adenosyl-L-homocysteine + Precorrin 8X + CO2 (R05149, EC 2.1.1.132). Catalysed by precorrin-6B C5,15-methyltransferase / cobalt-precorrin-6B C5,C15-methyltransferase: J2J98_26035.
9) Precorrin 8X <=> Hydrogenobyrinate (R05177, EC 5.4.99.61). Catalysed by precorrin-8X/cobalt-precorrin-8 methylmutase: J2J98_26055.
10) Hydrogenobyrinate => Hydrogenobyrinate a,c diamide. Hydrogenobyrinate + 2 L-Glutamine + 2 ATP + 2 H2O <=> Hydrogenobyrinate a,c diamide + 2 Orthophosphate + 2 L-Glutamate + 2 ADP (R05224, EC 6.3.5.9). Catalysed by cobyrinic acid a,c-diamide synthase: J2J98_12440.
11) Hydrogenobyrinate a,c diamide => Cob(II)yrinate a,c diamide. Hydrogenobyrinate a,c diamide + Cobalt ion + ATP + H2O <=> Cob(II)yrinate a,c diamide + Orthophosphate + ADP + H+ (R05227, EC 6.6.1.2). Catalysed by cobaltochelatase CobN: cobN (J2J98_12480); cobaltochelatase CobS: cobS (J2J98_19420); cobaltochelatase CobT: cobT (J2J98_19415).

Tetrahydrofolate biosynthesis, GTP => THF (module M00126, complete in this genome):
1) GTP => Formamidopyrimidine nucleoside triphosphate. GTP + H2O <=> Formamidopyrimidine nucleoside triphosphate (R00428, EC 3.5.4.16). Catalysed by GTP cyclohydrolase IA: folE (J2J98_10995).
2) Formamidopyrimidine nucleoside triphosphate => 2,5-Diaminopyrimidine nucleoside triphosphate. Formamidopyrimidine nucleoside triphosphate + H2O <=> 2,5-Diaminopyrimidine nucleoside triphosphate + Formate (R05046, EC 3.5.4.16). Catalysed by GTP cyclohydrolase IA: folE.
3) 2,5-Diaminopyrimidine nucleoside triphosphate <=> 2,5-Diamino-6-(5'-triphosphoryl-3',4'-trihydroxy-2'-oxopentyl)-amino-4-oxopyrimidine (R05048, EC 3.5.4.16). Catalysed by GTP cyclohydrolase IA: folE.
4) 2,5-Diamino-6-(5'-triphosphoryl-3',4'-trihydroxy-2'-oxopentyl)-amino-4-oxopyrimidine => 7,8-Dihydroneopterin 3'-triphosphate. 7,8-Dihydroneopterin 3'-triphosphate + H2O <=> 2,5-Diamino-6-(5'-triphosphoryl-3',4'-trihydroxy-2'-oxopentyl)-amino-4-oxopyrimidine (R04639, EC 3.5.4.16). Catalysed by GTP cyclohydrolase IA: folE.
5) 7,8-Dihydroneopterin 3'-triphosphate => Dihydroneopterin phosphate. 7,8-Dihydroneopterin 3'-triphosphate + H2O <=> Dihydroneopterin phosphate + Diphosphate (R04638, EC 3.6.1.67). Catalysed by dihydroneopterin triphosphate diphosphatase: J2J98_19960.
6) Dihydroneopterin phosphate => 7,8-Dihydroneopterin. Reaction R04621.
7) 7,8-Dihydroneopterin => 6-(Hydroxymethyl)-7,8-dihydropterin. 7,8-Dihydroneopterin <=> Glycolaldehyde + 6-(Hydroxymethyl)-7,8-dihydropterin (R03504, EC 4.1.2.25). Catalysed by 7,8-dihydroneopterin aldolase/epimerase/oxygenase: folB (J2J98_11705).
8) 6-(Hydroxymethyl)-7,8-dihydropterin => 6-Hydroxymethyl-7,8-dihydropterin diphosphate. ATP + 6-(Hydroxymethyl)-7,8-dihydropterin <=> AMP + 6-Hydroxymethyl-7,8-dihydropterin diphosphate (R03503, EC 2.7.6.3). Catalysed by 2-amino-4-hydroxy-6-hydroxymethyldihydropteridine diphosphokinase: folK (J2J98_11700).
9) From the product of step 7: 6-(Hydroxymethyl)-7,8-dihydropterin => Dihydropteroate. 6-(Hydroxymethyl)-7,8-dihydropterin + 4-Aminobenzoate <=> Dihydropteroate + H2O (R03066, EC 2.5.1.15). Catalysed by dihydropteroate synthase: folP (J2J98_11710).
10) From the product of step 8: 6-Hydroxymethyl-7,8-dihydropterin diphosphate => Dihydropteroate. 6-Hydroxymethyl-7,8-dihydropterin diphosphate + 4-Aminobenzoate <=> Diphosphate + Dihydropteroate (R03067, EC 2.5.1.15). Catalysed by dihydropteroate synthase: folP.
11) Dihydropteroate => Dihydrofolate. ATP + Dihydropteroate + L-Glutamate <=> ADP + Orthophosphate + Dihydrofolate (R02237, EC 6.3.2.12, 6.3.2.17). Catalysed by dihydrofolate synthase / folylpolyglutamate synthase: J2J98_00120.
12) Dihydrofolate <=> Tetrahydrofolate. Tetrahydrofolate + NAD+ <=> Dihydrofolate + NADH + H+ (R00936, EC 1.5.1.3). Catalysed by dihydrofolate reductase: J2J98_14100. Alternatively: Tetrahydrofolate + NADP+ <=> Dihydrofolate + NADPH + H+ (R00939, EC 1.5.1.3). Catalysed by dihydrofolate reductase: J2J98_14100.

Pyrimidine ribonucleotide biosynthesis, UMP => UDP/UTP,CDP/CTP (module M00052, complete in this genome):
1) UMP <=> UDP. ATP + UMP <=> ADP + UDP (R00158, EC 2.7.4.22). Catalysed by uridylate kinase: J2J98_09915.
2) UDP <=> UTP. ATP + UDP <=> ADP + UTP (R00156, EC 2.7.4.6). Catalysed by nucleoside-diphosphate kinase: ndk (J2J98_07335).
3) UTP => CTP. ATP + UTP + Ammonia <=> ADP + Orthophosphate + CTP (R00571, EC 6.3.4.2). Catalysed by CTP synthase: J2J98_10905. Alternatively: ATP + UTP + L-Glutamine + H2O <=> ADP + Orthophosphate + CTP + L-Glutamate (R00573, EC 6.3.4.2). Catalysed by CTP synthase: J2J98_10905.
4) CTP <=> CDP. ATP + CDP <=> ADP + CTP (R00570, EC 2.7.4.6). Catalysed by nucleoside-diphosphate kinase: ndk.

NAD biosynthesis, aspartate => quinolinate => NAD (module M00115, complete in this genome):
1) L-Aspartate => Iminoaspartate. L-Aspartate + Oxygen <=> Iminoaspartate + Hydrogen peroxide (R00481, EC 1.4.3.16). Catalysed by L-aspartate oxidase: J2J98_25985.
2) Iminoaspartate => Quinolinate. Quinolinate + 2 H2O + Orthophosphate <=> Iminoaspartate + Glycerone phosphate (R04292, EC 2.5.1.72). Catalysed by quinolinate synthase: nadA (J2J98_25990).
3) Quinolinate => Nicotinate D-ribonucleotide. Nicotinate D-ribonucleotide + Diphosphate + CO2 <=> Quinolinate + 5-Phospho-alpha-D-ribose 1-diphosphate (R03348, EC 2.4.2.19). Catalysed by nicotinate-nucleotide pyrophosphorylase (carboxylating): J2J98_25980.
4) Nicotinate D-ribonucleotide => Deamino-NAD+. ATP + Nicotinate D-ribonucleotide <=> Diphosphate + Deamino-NAD+ (R03005, EC 2.7.7.18). Catalysed by nicotinate-nucleotide adenylyltransferase: J2J98_20700.
5) Deamino-NAD+ => NAD+. ATP + Deamino-NAD+ + Ammonia <=> AMP + Diphosphate + NAD+ (R00189, EC 6.3.1.5). Catalysed by NAD+ synthase: nadE (J2J98_05985), J2J98_11870.

Coenzyme A biosynthesis, pantothenate => CoA (module M00120, complete in this genome):
1) Pantothenate => D-4'-Phosphopantothenate. ATP + Pantothenate <=> ADP + D-4'-Phosphopantothenate (R03018, EC 2.7.1.33). Catalysed by type I pantothenate kinase: J2J98_00200.
2) D-4'-Phosphopantothenate => (R)-4'-Phosphopantothenoyl-L-cysteine. CTP + D-4'-Phosphopantothenate + L-Cysteine <=> CMP + Diphosphate + (R)-4'-Phosphopantothenoyl-L-cysteine (R04231, EC 6.3.2.5). Catalysed by phosphopantothenoylcysteine decarboxylase / phosphopantothenate---cysteine ligase: coaBC (J2J98_01690).
3) (R)-4'-Phosphopantothenoyl-L-cysteine => Pantetheine 4'-phosphate. (R)-4'-Phosphopantothenoyl-L-cysteine <=> Pantetheine 4'-phosphate + CO2 (R03269, EC 4.1.1.36). Catalysed by phosphopantothenoylcysteine decarboxylase / phosphopantothenate---cysteine ligase: coaBC.
4) Pantetheine 4'-phosphate => Dephospho-CoA. ATP + Pantetheine 4'-phosphate <=> Diphosphate + Dephospho-CoA (R03035, EC 2.7.7.3). Catalysed by pantetheine-phosphate adenylyltransferase: coaD (J2J98_10590).
5) Dephospho-CoA => CoA. ATP + Dephospho-CoA <=> ADP + CoA (R00130, EC 2.7.1.24). Catalysed by dephospho-CoA kinase: J2J98_00025.

Molybdenum cofactor biosynthesis, GTP => molybdenum cofactor (module M00880, complete in this genome):
1) GTP => (8S)-3',8-Cyclo-7,8-dihydroguanosine 5'-triphosphate. GTP + S-Adenosyl-L-methionine + Reduced acceptor <=> (8S)-3',8-Cyclo-7,8-dihydroguanosine 5'-triphosphate + 5'-Deoxyadenosine + L-Methionine + Acceptor (R09394, EC 4.1.99.22). Catalysed by GTP 3',8-cyclase: moaA (J2J98_11990).
2) (8S)-3',8-Cyclo-7,8-dihydroguanosine 5'-triphosphate => Precursor Z. (8S)-3',8-Cyclo-7,8-dihydroguanosine 5'-triphosphate + H2O <=> Precursor Z + Diphosphate (R11372, EC 4.6.1.17). Catalysed by cyclic pyranopterin monophosphate synthase: moaC (J2J98_10865).
3) Precursor Z => Molybdopterin. Precursor Z + 2 Thiocarboxy-[sulfur-carrier protein] <=> Molybdopterin + 2 Sulfur-carrier protein (R09395, EC 2.8.1.12). Catalysed by molybdopterin synthase catalytic subunit: J2J98_07355.
4) Molybdopterin => Adenylated molybdopterin. ATP + Molybdopterin <=> Diphosphate + Adenylated molybdopterin (R09726, EC 2.7.7.75). Catalysed by molybdopterin adenylyltransferase: moaB (J2J98_04275).
5) Adenylated molybdopterin => Molybdoenzyme molybdenum cofactor. Adenylated molybdopterin + Molybdate <=> Molybdoenzyme molybdenum cofactor + AMP + H2O (R09735, EC 2.10.1.1). Catalysed by molybdopterin molybdotransferase: J2J98_10870.

Adenine ribonucleotide biosynthesis, IMP => ADP,ATP (module M00049, complete in this genome):
1) IMP => N6-(1,2-Dicarboxyethyl)-AMP. GTP + IMP + L-Aspartate <=> GDP + Orthophosphate + N6-(1,2-Dicarboxyethyl)-AMP (R01135, EC 6.3.4.4). Catalysed by adenylosuccinate synthase: J2J98_16880.
2) N6-(1,2-Dicarboxyethyl)-AMP => AMP. N6-(1,2-Dicarboxyethyl)-AMP <=> Fumarate + AMP (R01083, EC 4.3.2.2). Catalysed by adenylosuccinate lyase: J2J98_11400.
3) AMP => ADP. ATP + AMP <=> 2 ADP (R00127, EC 2.7.4.3). Catalysed by adenylate kinase: J2J98_08450.
4) ADP => ATP. ATP + NDP <=> ADP + Nucleoside triphosphate (R00331, EC 2.7.4.6). Catalysed by nucleoside-diphosphate kinase: ndk.

C1-unit interconversion, prokaryotes (module M00140, complete in this genome):
1) Tetrahydrofolate => 5,10-Methylenetetrahydrofolate. 5,10-Methylenetetrahydrofolate + Glycine + H2O <=> Tetrahydrofolate + L-Serine (R00945, EC 2.1.2.1). Catalysed by glycine hydroxymethyltransferase: J2J98_07520.
2) 5,10-Methylenetetrahydrofolate <=> 5,10-Methenyltetrahydrofolate. 5,10-Methylenetetrahydrofolate + NADP+ <=> 5,10-Methenyltetrahydrofolate + NADPH (R01220, EC 1.5.1.5). Catalysed by methylenetetrahydrofolate dehydrogenase (NADP+) / methenyltetrahydrofolate cyclohydrolase: folD (J2J98_03450), folD (J2J98_25870).
3) 5,10-Methenyltetrahydrofolate <=> 10-Formyltetrahydrofolate. 5,10-Methenyltetrahydrofolate + H2O <=> 10-Formyltetrahydrofolate + H+ (R01655, EC 3.5.4.9). Catalysed by methylenetetrahydrofolate dehydrogenase (NADP+) / methenyltetrahydrofolate cyclohydrolase: folD.
4) 10-Formyltetrahydrofolate => Tetrahydrofolate. Tetrahydrofolate + Formate + ATP <=> ADP + Orthophosphate + 10-Formyltetrahydrofolate (R00943, EC 6.3.4.3). Catalysed by formate--tetrahydrofolate ligase: J2J98_15500.

Lipoic acid biosynthesis, plants and bacteria, octanoyl-ACP => dihydrolipoyl-E2/H (module M00881, complete in this genome):
1) Octanoyl-[acp] => [Lipoyl-carrier protein E2]-N6-octanoyl-L-lysine. Octanoyl-[acp] + Lipoyl-carrier protein E2 <=> [Lipoyl-carrier protein E2]-N6-octanoyl-L-lysine + Acyl-carrier protein (R12427, EC 2.3.1.181). Catalysed by lipoyl(octanoyl) transferase: lipB (J2J98_11160).
2) [Lipoyl-carrier protein E2]-N6-octanoyl-L-lysine => Enzyme N6-(dihydrolipoyl)lysine. [Lipoyl-carrier protein E2]-N6-octanoyl-L-lysine + [Fe-S] cluster scaffold protein carrying a [4Fe-4S]2+ cluster + 2 S-Adenosyl-L-methionine + 2 Reduced [2Fe-2S] ferredoxin + 8 H+ <=> Enzyme N6-(dihydrolipoyl)lysine + [Fe-S] cluster scaffold protein + 2 Hydrogen sulfide + 4 Fe2+ + 2 L-Methionine + 2 5'-Deoxyadenosine + 2 Oxidized [2Fe-2S] ferredoxin (R12423, EC 2.8.1.8). Catalysed by lipoyl synthase: lipA (J2J98_10045).
3) From the substrate of step 1: Octanoyl-[acp] => [Glycine cleavage system H]-N6-octanoyl-L-lysine. Octanoyl-[acp] + Glycine cleavage system H <=> [Glycine cleavage system H]-N6-octanoyl-L-lysine + Acyl-carrier protein (R12428, EC 2.3.1.181). Catalysed by lipoyl(octanoyl) transferase: lipB.
4) [Glycine cleavage system H]-N6-octanoyl-L-lysine => Dihydrolipoylprotein. [Glycine cleavage system H]-N6-octanoyl-L-lysine + [Fe-S] cluster scaffold protein carrying a [4Fe-4S]2+ cluster + 2 S-Adenosyl-L-methionine + 2 Reduced [2Fe-2S] ferredoxin + 8 H+ <=> Dihydrolipoylprotein + [Fe-S] cluster scaffold protein + 2 Hydrogen sulfide + 4 Fe2+ + 2 L-Methionine + 2 5'-Deoxyadenosine + 2 Oxidized [2Fe-2S] ferredoxin (R12424, EC 2.8.1.8). Catalysed by lipoyl synthase: lipA.

Glutathione biosynthesis, glutamate => glutathione (module M00118, complete in this genome):
1) L-Glutamate => gamma-L-Glutamyl-L-cysteine. ATP + L-Glutamate + L-Cysteine <=> ADP + Orthophosphate + gamma-L-Glutamyl-L-cysteine (R00894, EC 6.3.2.2). Catalysed by glutamate---cysteine ligase: J2J98_03925.
2) gamma-L-Glutamyl-L-cysteine => Glutathione. ATP + gamma-L-Glutamyl-L-cysteine + Glycine <=> ADP + Orthophosphate + Glutathione (R00497, EC 6.3.2.3). Catalysed by glutathione synthase: gshB (J2J98_01585).

Cobalamin biosynthesis, anaerobic, uroporphyrinogen III => sirohydrochlorin => cobyrinate a,c-diamide (module M00924, partly present):
1) Uroporphyrinogen III => Precorrin 2. Reaction R03194 (cobA), as in step 1 of module M00925.
2) Precorrin 2 => Sirohydrochlorin. Precorrin 2 + NAD+ <=> Sirohydrochlorin + NADH + H+ (R03947, EC 1.3.1.76). Catalysed by uroporphyrin-III C-methyltransferase / precorrin-2 dehydrogenase / sirohydrochlorin ferrochelatase: cobA.
3) Sirohydrochlorin => Cobalt-sirohydrochlorin. Reaction R05807.
4) Cobalt-sirohydrochlorin => Cobalt-factor III. Cobalt-sirohydrochlorin + S-Adenosyl-L-methionine <=> Cobalt-factor III + S-Adenosyl-L-homocysteine (R05808, EC 2.1.1.151). Catalysed by precorrin-2/cobalt-factor-2 C20-methyltransferase: J2J98_26050.
5) Cobalt-factor III => Cobalt-precorrin 4. S-Adenosyl-L-methionine + Cobalt-factor III + Reduced acceptor <=> S-Adenosyl-L-homocysteine + Cobalt-precorrin 4 + Acceptor (R11580, EC 2.1.1.272). Catalysed by precorrin-3B C17-methyltransferase / cobalt-factor III methyltransferase: J2J98_26045.
6) Cobalt-precorrin 4 => Cobalt-precorrin 5A. Cobalt-precorrin 4 + S-Adenosyl-L-methionine <=> Cobalt-precorrin 5A + S-Adenosyl-L-homocysteine (R05810, EC 2.1.1.271). Catalysed by precorrin-4/cobalt-precorrin-4 C11-methyltransferase: cobM.
7) Cobalt-precorrin 5A => Cobalt-precorrin 5B. Cobalt-precorrin 5A + H2O <=> Cobalt-precorrin 5B + Acetaldehyde (R07772, EC 3.7.1.12). Catalysed by cobalt-precorrin 5A hydrolase: J2J98_12455.
8) Cobalt-precorrin 5B => Cobalt-precorrin 6. Reaction R07773.
9) Cobalt-precorrin 6 => Cobalt-dihydro-precorrin 6. Cobalt-precorrin 6 + NADH + H+ <=> Cobalt-dihydro-precorrin 6 + NAD+ (R05812, EC 1.3.1.106). Catalysed by precorrin-6A/cobalt-precorrin-6A reductase: J2J98_26040.
10) Cobalt-dihydro-precorrin 6 => Cobalt-precorrin 7. Cobalt-dihydro-precorrin 6 + S-Adenosyl-L-methionine <=> Cobalt-precorrin 7 + S-Adenosyl-L-homocysteine + CO2 (R07774, EC 2.1.1.196). Catalysed by precorrin-6B C5,15-methyltransferase / cobalt-precorrin-6B C5,C15-methyltransferase: J2J98_26035.
11) Cobalt-precorrin 7 => Cobalt-precorrin 8. Cobalt-precorrin 7 + S-Adenosyl-L-methionine <=> Cobalt-precorrin 8 + S-Adenosyl-L-homocysteine (R07775, EC 2.1.1.289). Catalysed by precorrin-6B C5,15-methyltransferase / cobalt-precorrin-6B C5,C15-methyltransferase: J2J98_26035.
12) Cobalt-precorrin 8 <=> Cobyrinate (R05814, EC 5.4.99.60). Catalysed by precorrin-8X/cobalt-precorrin-8 methylmutase: J2J98_26055.
13) Cobyrinate => Cob(II)yrinate a,c diamide. Cobyrinate + 2 L-Glutamine + 2 ATP + 2 H2O <=> Cob(II)yrinate a,c diamide + 2 L-Glutamate + 2 ADP + 2 Orthophosphate (R05815, EC 6.3.5.11). Catalysed by cobyrinic acid a,c-diamide synthase: J2J98_12440.

Heme biosynthesis, plants and bacteria, glutamate => heme (module M00121, partly present):
1) L-Glutamate => L-Glutamyl-tRNA(Glu). tRNA(Glu) + L-Glutamate + ATP <=> L-Glutamyl-tRNA(Glu) + Diphosphate + AMP (R05578, EC 6.1.1.17). Catalysed by glutamyl-tRNA synthetase: J2J98_18615.
2) L-Glutamyl-tRNA(Glu) => (S)-4-Amino-5-oxopentanoate. Reaction R04109.
3) (S)-4-Amino-5-oxopentanoate => 5-Aminolevulinate. 5-Aminolevulinate <=> (S)-4-Amino-5-oxopentanoate (R02272, EC 5.4.3.8). Catalysed by glutamate-1-semialdehyde 2,1-aminomutase: J2J98_26380.
4) 5-Aminolevulinate => Porphobilinogen. 2 5-Aminolevulinate <=> Porphobilinogen + 2 H2O (R00036, EC 4.2.1.24). Catalysed by porphobilinogen synthase: hemB (J2J98_07500).
5) Porphobilinogen => Hydroxymethylbilane. 4 Porphobilinogen + H2O <=> Hydroxymethylbilane + 4 Ammonia (R00084, EC 2.5.1.61). Catalysed by hydroxymethylbilane synthase: hemC (J2J98_19875).
6) Hydroxymethylbilane => Uroporphyrinogen III. Hydroxymethylbilane <=> Uroporphyrinogen III + H2O (R03165, EC 4.2.1.75). Catalysed by uroporphyrinogen-III synthase: J2J98_19880.
7) Uroporphyrinogen III => Coproporphyrinogen III. Uroporphyrinogen III <=> Coproporphyrinogen III + 4 CO2 (R03197, EC 4.1.1.37). Catalysed by uroporphyrinogen decarboxylase: J2J98_00005.
8) Coproporphyrinogen III => Protoporphyrinogen IX. Coproporphyrinogen III + Oxygen <=> Protoporphyrinogen IX + 2 CO2 + 2 H2O (R03220, EC 1.3.3.3). Catalysed by coproporphyrinogen III oxidase: hemF (J2J98_15360). Alternatively: Coproporphyrinogen III + 2 S-Adenosyl-L-methionine <=> Protoporphyrinogen IX + 2 CO2 + 2 L-Methionine + 2 5'-Deoxyadenosine (R06895, EC 1.3.98.3). Catalysed by oxygen-independent coproporphyrinogen III oxidase: hemN (J2J98_28660).
9) Protoporphyrinogen IX => Protoporphyrin. Protoporphyrinogen IX + 3 Acceptor <=> Protoporphyrin + 3 Reduced acceptor (R12605, EC 1.3.99.-). Catalysed by protoporphyrinogen IX oxidase: hemJ (J2J98_20955).
10) Protoporphyrin => Heme. Protoporphyrin + Fe2+ <=> Heme + 2 H+ (R00310, EC 4.98.1.1). Catalysed by protoporphyrin/coproporphyrin ferrochelatase: J2J98_18090.

Cobalamin biosynthesis, cobyrinate a,c-diamide => cobalamin (module M00122, partly present):
1) Cob(II)yrinate a,c diamide => Adenosyl cobyrinate a,c diamide. 2 ATP + 2 Cob(II)yrinate a,c diamide + [Reduced NADPH---hemoprotein reductase] <=> 2 Triphosphate + 2 Adenosyl cobyrinate a,c diamide + [Oxidized NADPH---hemoprotein reductase] (R12184, EC 2.5.1.17). Catalysed by cob(I)alamin adenosyltransferase: J2J98_19260; cob(I)alamin adenosyltransferase: cobO (J2J98_12475).
2) Adenosyl cobyrinate a,c diamide => Adenosyl cobyrinate hexaamide. Adenosyl cobyrinate a,c diamide + 4 L-Glutamine + 4 ATP + 4 H2O <=> Adenosyl cobyrinate hexaamide + 4 L-Glutamate + 4 Orthophosphate + 4 ADP (R05225, EC 6.3.5.10). Catalysed by adenosylcobyric acid synthase: J2J98_12505.
3) Adenosyl cobyrinate hexaamide => Adenosyl cobinamide. ATP + Adenosyl cobyrinate hexaamide + (R)-1-Aminopropan-2-ol <=> ADP + Orthophosphate + Adenosyl cobinamide (R07302, EC 6.3.1.10). Catalysed by adenosylcobinamide-phosphate synthase: J2J98_12430.
4) Adenosyl cobinamide => Adenosyl cobinamide phosphate. Adenosyl cobinamide + ATP <=> Adenosyl cobinamide phosphate + ADP (R05221, EC 2.7.1.156). Catalysed by adenosylcobinamide kinase / adenosylcobinamide-phosphate guanylyltransferase: cobU (J2J98_12490). Alternatively: Adenosyl cobinamide + GTP <=> Adenosyl cobinamide phosphate + GDP (R06558, EC 2.7.1.156). Catalysed by adenosylcobinamide kinase / adenosylcobinamide-phosphate guanylyltransferase: cobU.
  Alternative to steps 3-4: Adenosyl cobyrinate hexaamide => Adenosyl cobinamide phosphate. Adenosyl cobyrinate hexaamide + D-1-Aminopropan-2-ol O-phosphate + ATP <=> Adenosyl cobinamide phosphate + ADP + Orthophosphate (R06529, EC 6.3.1.10). Catalysed by adenosylcobinamide-phosphate synthase: J2J98_12430.
5) Adenosyl cobinamide phosphate => Adenosine-GDP-cobinamide. Adenosyl cobinamide phosphate + GTP <=> Adenosine-GDP-cobinamide + Diphosphate (R05222, EC 2.7.7.62). Catalysed by adenosylcobinamide kinase / adenosylcobinamide-phosphate guanylyltransferase: cobU.
6) New starting compound: Dimethylbenzimidazole => N1-(5-Phospho-alpha-D-ribosyl)-5,6-dimethylbenzimidazole. Nicotinate D-ribonucleotide + Dimethylbenzimidazole <=> Nicotinate + N1-(5-Phospho-alpha-D-ribosyl)-5,6-dimethylbenzimidazole + H+ (R04148, EC 2.4.2.21). Catalysed by nicotinate-nucleotide--dimethylbenzimidazole phosphoribosyltransferase: cobT (J2J98_12240).
7) N1-(5-Phospho-alpha-D-ribosyl)-5,6-dimethylbenzimidazole => alpha-Ribazole. Reaction R04594.
8) Adenosine-GDP-cobinamide + alpha-Ribazole => Cobamide coenzyme. Cobamide coenzyme + GMP <=> Adenosine-GDP-cobinamide + alpha-Ribazole (R05223, EC 2.7.8.26). Catalysed by adenosylcobinamide-GDP ribazoletransferase: J2J98_12245.

Riboflavin biosynthesis, plants and bacteria, GTP => riboflavin/FMN/FAD (module M00125, partly present):
1) GTP => 2,5-Diamino-6-(5-phospho-D-ribosylamino)pyrimidin-4(3H)-one. GTP + 4 H2O <=> Formate + 2,5-Diamino-6-(5-phospho-D-ribosylamino)pyrimidin-4(3H)-one + 2 Orthophosphate (R00425, EC 3.5.4.25). Catalysed by 3,4-dihydroxy 2-butanone 4-phosphate synthase / GTP cyclohydrolase II: ribB (J2J98_04550).
2) 2,5-Diamino-6-(5-phospho-D-ribosylamino)pyrimidin-4(3H)-one => 5-Amino-6-(5'-phosphoribosylamino)uracil. 2,5-Diamino-6-(5-phospho-D-ribosylamino)pyrimidin-4(3H)-one + H2O <=> 5-Amino-6-(5'-phosphoribosylamino)uracil + Ammonia (R03459, EC 3.5.4.26). Catalysed by diaminohydroxyphosphoribosylaminopyrimidine deaminase / 5-amino-6-(5-phosphoribosylamino)uracil reductase: ribD (J2J98_07530).
